One subsystem of ModelinRefCondition_pqh2 (SystemsBioinformatics/cbmpy), a genome-scale metabolic model of an organism or community that the file does not name: 3 reactions.
The model file names no subsystems; reactions are grouped by the subsystem or pathway that their identifiers have in BiGG, VMH, KEGG or MetaCyc, so a group may be only a fragment of its pathway.

1. phosphoenolpyruvate carboxylase, EC 4.1.1.31
   CO2 + H2O + Phosphoenolpyruvate -> H+ + Phosphate + Oxaloacetate  (cytosol)

2. inorganic diphosphatase, EC 3.6.1.1
   H2O + Diphosphate -> H+ + 2 Phosphate  (cytosol)

3. malic enzyme (NAD), EC 1.1.1.38, 1.1.1.39
   NADP+ + L-Malate -> CO2 + NADPH + Pyruvate  (cytosol)

Subsystem: Anaplerotic Reactions